GCF_000154205.1_ASM15420v1_genomic (zimmmermann-kogadeeva-group/GEMsembler): trehalose degradation II (cytosolic)
Organism: an organism or community that the file does not name
6 reactions and 2 genes.

reaction | equation | compartment | EC | gene rule | PMID
alpha,alpha-Trehalose glucohydrolase | H2O + TRHL => 2 D-Glucose | cytosol | 3.2.1.28 | NZ_DS362237.1_27504_29252 | -
ATP:D-glucose 6-phosphotransferase | D-Glucose + ATP => H+ + ADP + D-glucose-6-phosphate | cytosol | 2.7.1.1, 2.7.1.2 | NZ_DS362234.1_57319_56342 | -
R06103 | H2O + TRHL => 2 ALPHA-D-GLUCOSE | cytosol | 3.2.1.28 | NZ_DS362237.1_27504_29252 | -
ATP:alpha-D-glucose 6-phosphotransferase | ATP + ALPHA-D-GLUCOSE => H+ + ADP + 6-O-phosphonato-alpha-D-glucopyranose | cytosol | 2.7.1.1, 2.7.1.2 | NZ_DS362234.1_57319_56342 | -
Trehalase | H2O + TRHL => 2 beta-D-Glucose | cytosol | 3.2.1.28 | NZ_DS362237.1_27504_29252 | -
ATP:beta-D-glucose 6-phosphotransferase | beta-D-Glucose + ATP => H+ + ADP + beta-D-Glucose 6-phosphate | cytosol | 2.7.1.1, 2.7.1.2 | NZ_DS362234.1_57319_56342 | -